# Porphyrin metabolism - Agrobacterium pusense IRBG74
KEGG pathway rir00860
Organism: Agrobacterium pusense IRBG74 (Prokaryotes > Bacteria > Alphaproteobacteria > Agrobacterium)
Genes are placed on KEGG's reference pathway by orthology. The organism may not use every step.
Only part of this genome's gene assignments is listed here.
Class: Metabolism > Metabolism of cofactors and vitamins

Cobalamin biosynthesis, anaerobic, uroporphyrinogen III => sirohydrochlorin => cobyrinate a,c-diamide (module M00924, partly present):
Step 1: Uroporphyrinogen III => Precorrin 2. 2 S-Adenosyl-L-methionine + Uroporphyrinogen III <=> 2 S-Adenosyl-L-homocysteine + Precorrin 2 (R03194, EC 2.1.1.107). Catalysed by uroporphyrin-III C-methyltransferase / precorrin-2 dehydrogenase / sirohydrochlorin ferrochelatase: cysG1 (BN877_I1505), cysG2 (BN877_II1000); uroporphyrin-III C-methyltransferase: cobA (BN877_I2882).
Step 2: Precorrin 2 => Sirohydrochlorin. Precorrin 2 + NAD+ <=> Sirohydrochlorin + NADH + H+ (R03947, EC 1.3.1.76). Catalysed by uroporphyrin-III C-methyltransferase / precorrin-2 dehydrogenase / sirohydrochlorin ferrochelatase: cysG1, cysG2.
Step 3: Sirohydrochlorin => Cobalt-sirohydrochlorin. Reaction R05807.
Step 4: Cobalt-sirohydrochlorin => Cobalt-factor III. Cobalt-sirohydrochlorin + S-Adenosyl-L-methionine <=> Cobalt-factor III + S-Adenosyl-L-homocysteine (R05808, EC 2.1.1.151). Catalysed by precorrin-2/cobalt-factor-2 C20-methyltransferase: cobI (BN877_I2889).
Step 5: Cobalt-factor III => Cobalt-precorrin 4. S-Adenosyl-L-methionine + Cobalt-factor III + Reduced acceptor <=> S-Adenosyl-L-homocysteine + Cobalt-precorrin 4 + Acceptor (R11580, EC 2.1.1.272). Catalysed by precorrin-3B C17-methyltransferase / cobalt-factor III methyltransferase: cobJ (BN877_I2888).
Step 6: Cobalt-precorrin 4 => Cobalt-precorrin 5A. Cobalt-precorrin 4 + S-Adenosyl-L-methionine <=> Cobalt-precorrin 5A + S-Adenosyl-L-homocysteine (R05810, EC 2.1.1.271). Catalysed by precorrin-4/cobalt-precorrin-4 C11-methyltransferase: cobM (BN877_I2884).
Step 7: Cobalt-precorrin 5A => Cobalt-precorrin 5B. Cobalt-precorrin 5A + H2O <=> Cobalt-precorrin 5B + Acetaldehyde (R07772, EC 3.7.1.12). Catalysed by cobalt-precorrin 5A hydrolase: cbiG (BN877_I2885).
Step 8: Cobalt-precorrin 5B => Cobalt-precorrin 6. Cobalt-precorrin 5B + S-Adenosyl-L-methionine <=> Cobalt-precorrin 6 + S-Adenosyl-L-homocysteine (R07773, EC 2.1.1.195). Catalysed by cobalt-precorrin-5B (C1)-methyltransferase: cbiD (BN877_I2883).
Step 9: Cobalt-precorrin 6 => Cobalt-dihydro-precorrin 6. Cobalt-precorrin 6 + NADH + H+ <=> Cobalt-dihydro-precorrin 6 + NAD+ (R05812, EC 1.3.1.106). Catalysed by precorrin-6A/cobalt-precorrin-6A reductase: cobK (BN877_I2887).
Step 10: Cobalt-dihydro-precorrin 6 => Cobalt-precorrin 7. Cobalt-dihydro-precorrin 6 + S-Adenosyl-L-methionine <=> Cobalt-precorrin 7 + S-Adenosyl-L-homocysteine + CO2 (R07774, EC 2.1.1.196). Catalysed by precorrin-6B C5,15-methyltransferase / cobalt-precorrin-6B C5,C15-methyltransferase: cobL (BN877_I2886).
Step 11: Cobalt-precorrin 7 => Cobalt-precorrin 8. Cobalt-precorrin 7 + S-Adenosyl-L-methionine <=> Cobalt-precorrin 8 + S-Adenosyl-L-homocysteine (R07775, EC 2.1.1.289). Catalysed by precorrin-6B C5,15-methyltransferase / cobalt-precorrin-6B C5,C15-methyltransferase: cobL.
Step 12: Cobalt-precorrin 8 <=> Cobyrinate (R05814, EC 5.4.99.60). Catalysed by precorrin-8X/cobalt-precorrin-8 methylmutase: cobH (BN877_I2890).
Step 13: Cobyrinate => Cob(II)yrinate a,c diamide. Cobyrinate + 2 L-Glutamine + 2 ATP + 2 H2O <=> Cob(II)yrinate a,c diamide + 2 L-Glutamate + 2 ADP + 2 Orthophosphate (R05815, EC 6.3.5.11). Catalysed by cobyrinic acid a,c-diamide synthase: cobB (BN877_I2881).

Cobalamin biosynthesis, aerobic, uroporphyrinogen III => precorrin 2 => cobyrinate a,c-diamide (module M00925, partly present):
Step 1: Uroporphyrinogen III => Precorrin 2. Reaction R03194 (cysG1, cysG2, cobA), as in step 1 of module M00924.
Step 2: Precorrin 2 => Precorrin 3A. S-Adenosyl-L-methionine + Precorrin 2 <=> S-Adenosyl-L-homocysteine + Precorrin 3A + H+ (R03948, EC 2.1.1.130). Catalysed by precorrin-2/cobalt-factor-2 C20-methyltransferase: cobI.
Step 3: Precorrin 3A => Precorrin 3B. Precorrin 3A + Oxygen + NADH + H+ <=> Precorrin 3B + NAD+ + H2O (R05217, EC 1.14.13.83). Catalysed by precorrin-3B synthase: cobG (BN877_I2891).
Step 4: Precorrin 3B => Precorrin 4. S-Adenosyl-L-methionine + Precorrin 3B <=> S-Adenosyl-L-homocysteine + Precorrin 4 (R05180, EC 2.1.1.131). Catalysed by precorrin-3B C17-methyltransferase / cobalt-factor III methyltransferase: cobJ.
Step 5: Precorrin 4 => Precorrin 5. S-Adenosyl-L-methionine + Precorrin 4 <=> S-Adenosyl-L-homocysteine + Precorrin 5 (R05181, EC 2.1.1.133). Catalysed by precorrin-4/cobalt-precorrin-4 C11-methyltransferase: cobM.
Step 6: Precorrin 5 => Precorrin 6X. Reaction R05219.
Step 7: Precorrin 6X => Precorrin 6Y. Precorrin 6Y + NADP+ <=> Precorrin 6X + NADPH + H+ (R05150, EC 1.3.1.54). Catalysed by precorrin-6A/cobalt-precorrin-6A reductase: cobK.
Step 8: Precorrin 6Y => Precorrin 8X. 2 S-Adenosyl-L-methionine + Precorrin 6Y <=> 2 S-Adenosyl-L-homocysteine + Precorrin 8X + CO2 (R05149, EC 2.1.1.132). Catalysed by precorrin-6B C5,15-methyltransferase / cobalt-precorrin-6B C5,C15-methyltransferase: cobL.
Step 9: Precorrin 8X <=> Hydrogenobyrinate (R05177, EC 5.4.99.61). Catalysed by precorrin-8X/cobalt-precorrin-8 methylmutase: cobH.
Step 10: Hydrogenobyrinate => Hydrogenobyrinate a,c diamide. Hydrogenobyrinate + 2 L-Glutamine + 2 ATP + 2 H2O <=> Hydrogenobyrinate a,c diamide + 2 Orthophosphate + 2 L-Glutamate + 2 ADP (R05224, EC 6.3.5.9). Catalysed by cobyrinic acid a,c-diamide synthase: cobB.
Step 11: Hydrogenobyrinate a,c diamide => Cob(II)yrinate a,c diamide. Hydrogenobyrinate a,c diamide + Cobalt ion + ATP + H2O <=> Cob(II)yrinate a,c diamide + Orthophosphate + ADP + H+ (R05227, EC 6.6.1.2). Catalysed by cobaltochelatase CobN: cobN (BN877_I2892); cobaltochelatase CobS: cobS (BN877_II0628); cobaltochelatase CobT: cobT (BN877_II0627).

Heme biosynthesis, plants and bacteria, glutamate => heme (module M00121, partly present):
Step 1: L-Glutamate => L-Glutamyl-tRNA(Glu). tRNA(Glu) + L-Glutamate + ATP <=> L-Glutamyl-tRNA(Glu) + Diphosphate + AMP (R05578, EC 6.1.1.17). Catalysed by glutamyl-tRNA synthetase: gltX (BN877_II0277).
Step 2: L-Glutamyl-tRNA(Glu) => (S)-4-Amino-5-oxopentanoate. Reaction R04109.
Step 3: (S)-4-Amino-5-oxopentanoate => 5-Aminolevulinate. Reaction R02272.
Step 4: 5-Aminolevulinate => Porphobilinogen. 2 5-Aminolevulinate <=> Porphobilinogen + 2 H2O (R00036, EC 4.2.1.24). Catalysed by porphobilinogen synthase: hemB (BN877_I1154).
Step 5: Porphobilinogen => Hydroxymethylbilane. 4 Porphobilinogen + H2O <=> Hydroxymethylbilane + 4 Ammonia (R00084, EC 2.5.1.61). Catalysed by hydroxymethylbilane synthase: hemC (BN877_I2736).
Step 6: Hydroxymethylbilane => Uroporphyrinogen III. Hydroxymethylbilane <=> Uroporphyrinogen III + H2O (R03165, EC 4.2.1.75). Catalysed by uroporphyrinogen-III synthase: hemD (BN877_I2737).
Step 7: Uroporphyrinogen III => Coproporphyrinogen III. Uroporphyrinogen III <=> Coproporphyrinogen III + 4 CO2 (R03197, EC 4.1.1.37). Catalysed by uroporphyrinogen decarboxylase: hemE (BN877_I2924).
Step 8: Coproporphyrinogen III => Protoporphyrinogen IX. Coproporphyrinogen III + Oxygen <=> Protoporphyrinogen IX + 2 CO2 + 2 H2O (R03220, EC 1.3.3.3). Catalysed by coproporphyrinogen III oxidase: hemF (BN877_I2324). Alternatively: Coproporphyrinogen III + 2 S-Adenosyl-L-methionine <=> Protoporphyrinogen IX + 2 CO2 + 2 L-Methionine + 2 5'-Deoxyadenosine (R06895, EC 1.3.98.3). Catalysed by oxygen-independent coproporphyrinogen III oxidase: hemN (BN877_I1566).
Step 9: Protoporphyrinogen IX => Protoporphyrin. Protoporphyrinogen IX + 3 Acceptor <=> Protoporphyrin + 3 Reduced acceptor (R12605, EC 1.3.99.-). Catalysed by protoporphyrinogen IX oxidase: BN877_II0836.
Step 10: Protoporphyrin => Heme. Protoporphyrin + Fe2+ <=> Heme + 2 H+ (R00310, EC 4.98.1.1). Catalysed by protoporphyrin/coproporphyrin ferrochelatase: hemH (BN877_II0724).

Cobalamin biosynthesis, cobyrinate a,c-diamide => cobalamin (module M00122, partly present):
Step 1: Cob(II)yrinate a,c diamide => Adenosyl cobyrinate a,c diamide. 2 ATP + 2 Cob(II)yrinate a,c diamide + [Reduced NADPH---hemoprotein reductase] <=> 2 Triphosphate + 2 Adenosyl cobyrinate a,c diamide + [Oxidized NADPH---hemoprotein reductase] (R12184, EC 2.5.1.17). Catalysed by cob(I)alamin adenosyltransferase: pduO (BN877_II0596); cob(I)alamin adenosyltransferase: cobO (BN877_I2895).
Step 2: Adenosyl cobyrinate a,c diamide => Adenosyl cobyrinate hexaamide. Adenosyl cobyrinate a,c diamide + 4 L-Glutamine + 4 ATP + 4 H2O <=> Adenosyl cobyrinate hexaamide + 4 L-Glutamate + 4 Orthophosphate + 4 ADP (R05225, EC 6.3.5.10). Catalysed by adenosylcobyric acid synthase: cobQ (BN877_I2896).
Step 3: Adenosyl cobyrinate hexaamide => Adenosyl cobinamide. ATP + Adenosyl cobyrinate hexaamide + (R)-1-Aminopropan-2-ol <=> ADP + Orthophosphate + Adenosyl cobinamide (R07302, EC 6.3.1.10). Catalysed by cobalamin biosynthesis protein CobC: cobC (BN877_I2898); adenosylcobinamide-phosphate synthase: cobD (BN877_I2897).
Step 4: Adenosyl cobinamide => Adenosyl cobinamide phosphate. Adenosyl cobinamide + ATP <=> Adenosyl cobinamide phosphate + ADP (R05221, EC 2.7.1.156). Catalysed by adenosylcobinamide kinase / adenosylcobinamide-phosphate guanylyltransferase: cobP (BN877_I1513). Alternatively: Adenosyl cobinamide + GTP <=> Adenosyl cobinamide phosphate + GDP (R06558, EC 2.7.1.156). Catalysed by adenosylcobinamide kinase / adenosylcobinamide-phosphate guanylyltransferase: cobP.
Alternative to steps 3-4: Adenosyl cobyrinate hexaamide => Adenosyl cobinamide phosphate. Adenosyl cobyrinate hexaamide + D-1-Aminopropan-2-ol O-phosphate + ATP <=> Adenosyl cobinamide phosphate + ADP + Orthophosphate (R06529, EC 6.3.1.10). Catalysed by cobalamin biosynthesis protein CobC: cobC; adenosylcobinamide-phosphate synthase: cobD.
Step 5: Adenosyl cobinamide phosphate => Adenosine-GDP-cobinamide. Adenosyl cobinamide phosphate + GTP <=> Adenosine-GDP-cobinamide + Diphosphate (R05222, EC 2.7.7.62). Catalysed by adenosylcobinamide kinase / adenosylcobinamide-phosphate guanylyltransferase: cobP.
Step 6: New starting compound: Dimethylbenzimidazole => N1-(5-Phospho-alpha-D-ribosyl)-5,6-dimethylbenzimidazole. Nicotinate D-ribonucleotide + Dimethylbenzimidazole <=> Nicotinate + N1-(5-Phospho-alpha-D-ribosyl)-5,6-dimethylbenzimidazole + H+ (R04148, EC 2.4.2.21). Catalysed by nicotinate-nucleotide--dimethylbenzimidazole phosphoribosyltransferase: cobU (BN877_I2001).
Step 7: N1-(5-Phospho-alpha-D-ribosyl)-5,6-dimethylbenzimidazole => alpha-Ribazole. Reaction R04594.
Step 8: Adenosine-GDP-cobinamide + alpha-Ribazole => Cobamide coenzyme. Cobamide coenzyme + GMP <=> Adenosine-GDP-cobinamide + alpha-Ribazole (R05223, EC 2.7.8.26). Catalysed by adenosylcobinamide-GDP ribazoletransferase: cobV (BN877_I2002).

Further reactions:
Coproporphyrin III => Fe-coproporphyrin III. Fe-coproporphyrin III + 2 H+ <=> Coproporphyrin III + Fe2+ (R11329, EC 4.99.1.9). Catalysed by protoporphyrin/coproporphyrin ferrochelatase: hemH.
Glycine => 5-Aminolevulinate. Succinyl-CoA + Glycine <=> 5-Aminolevulinate + CoA + CO2 (R00830, EC 2.3.1.37). Catalysed by 5-aminolevulinate synthase: hemA (BN877_I2698).
Sirohydrochlorin => Siroheme. Siroheme + 2 H+ <=> Fe2+ + Sirohydrochlorin (R02864, EC 4.99.1.4). Catalysed by uroporphyrin-III C-methyltransferase / precorrin-2 dehydrogenase / sirohydrochlorin ferrochelatase: cysG1, cysG2.
Cob(I)yrinate a,c diamide => Adenosyl cobyrinate a,c diamide. Cob(I)yrinate a,c diamide + ATP <=> Adenosyl cobyrinate a,c diamide + Triphosphate (R05220, EC 2.5.1.17). Catalysed by cob(I)alamin adenosyltransferase: pduO; cob(I)alamin adenosyltransferase: cobO.
Uroporphyrinogen I => Coproporphyrinogen I. Uroporphyrinogen I <=> Coproporphyrinogen I + 4 CO2 (R04972, EC 4.1.1.37). Catalysed by uroporphyrinogen decarboxylase: hemE.
Fe2+ => Fe3+. Oxygen + 4 Fe2+ + 4 H+ <=> 4 Fe3+ + 2 H2O (R00078, EC 1.16.3.1). Catalysed by bacterioferritin: bfr (BN877_I2857).
Bilirubin beta-diglucuronide => D-Urobilinogen. Bilirubin beta-diglucuronide + 2 H2O + 3 Reduced acceptor <=> D-Urobilinogen + 2 D-Glucuronate + 3 Acceptor (R04979, EC 3.2.1.31). Catalysed by beta-glucuronidase: uidA (BN877_II1269).
Heme => Heme O. Heme + H2O + trans,trans-Farnesyl diphosphate <=> Heme O + Diphosphate (R07411, EC 2.5.1.141). Catalysed by heme o synthase: coxE (BN877_I0746).
Heme O => Heme A. Heme O + H2O + 2 Acceptor <=> Heme A + 2 Reduced acceptor (R07412, EC 1.17.99.9). Catalysed by heme a synthase: BN877_I1226.
Heme => Biliverdin-IX-delta + Fe2+. Heme + 3 Reduced acceptor + 3 Oxygen <=> Biliverdin-IX-delta + CO + Fe2+ + 3 Acceptor + 3 H2O (R11816, EC 1.14.99.58). Catalysed by heme oxygenase (biliverdin-IX-beta and delta-forming): hemO (BN877_I2583); heme oxygenase (biliverdin-IX-beta and delta-forming): BN877_I2201.
Heme => Biliverdin-IX-beta + Fe2+. Heme + 3 Reduced acceptor + 3 Oxygen <=> Biliverdin-IX-beta + CO + Fe2+ + 3 Acceptor + 3 H2O (R11817, EC 1.14.99.58). Catalysed by heme oxygenase (biliverdin-IX-beta and delta-forming): hemO; heme oxygenase (biliverdin-IX-beta and delta-forming): BN877_I2201.
Cob(I)alamin => Cobamide coenzyme. ATP + Cob(I)alamin <=> Triphosphate + Cobamide coenzyme (R01492, EC 2.5.1.17). Catalysed by cob(I)alamin adenosyltransferase: pduO; cob(I)alamin adenosyltransferase: cobO.
Cobinamide => Adenosyl cobinamide. ATP + Cobinamide <=> Triphosphate + Adenosyl cobinamide (R07268, EC 2.5.1.17). Catalysed by cob(I)alamin adenosyltransferase: pduO; cob(I)alamin adenosyltransferase: cobO.
